Vitamin B6 metabolism in Escherichia coli P0302308 11
Subsystem of AGORA2 Escherichia coli P0302308 11, a genome-scale metabolic model of Escherichia coli P0302308 11, version 2.01. It holds 13 reactions and 14 genes.

reaction | equation | compartment | EC | gene rule | PMID
Erythrose 4-phosphate dehydrogenase | D-Erythrose 4-phosphate + H2O + NAD+ <-> 4-Phospho-D-erythronate + 2 H+ + NADH | cytosol | 1.2.1.72 | 1116159.3.1624.peg | -
Erythronate 4-phosphate (4per) dehydrogenase | 4-Phospho-D-erythronate + NAD+ <-> H+ + NADH + 2-Oxo-3-hydroxy-4-phosphobutanoate | cytosol | 1.1.1.290 | 1116159.3.1269_4.peg or 1116159.3.1278_4.peg or 1116159.3.2584_3.peg | -
O-Phospho-4-hydroxy-L-threonine:2-oxoglutarate aminotransferase | L-glutamate + 2-Oxo-3-hydroxy-4-phosphobutanoate <-> 2-Oxoglutarate + O-Phospho-4-hydroxy-L-threonine | cytosol | 2.6.1.52 | 1116159.3.1065.peg | -
4-Hydroxy-L-threonine synthase | H2O + O-Phospho-4-hydroxy-L-threonine -> 4-Hydroxy-L-threonine + phosphate | cytosol | 4.2.3.1 | ECP030230811_RS24795 | -
NAD-dependent threonine 4-phosphate dehydrogenase | NAD+ + O-Phospho-4-hydroxy-L-threonine <-> 2-Amino-3-oxo-4-phosphonooxybutyrate + H+ + NADH | cytosol | 1.1.1.262 | 1116159.3.47_6.peg | -
4-hydroxythreonine-4-phosphate dehydrogenase | 2-Amino-3-oxo-4-phosphonooxybutyrate + H+ -> 3-Amino-2-oxopropyl phosphate + CO2 | cytosol | 1.1.1.262 | - | -
pyridoxine 5-phosphate synthase | 3-Amino-2-oxopropyl phosphate + 1-deoxy-D-xylulose 5-phosphate -> 2 H2O + H+ + Pyridoxine 5-phosphate + phosphate | cytosol | 2.6.99.2 | 1116159.3.2859.peg | -
Pyridoxine 5-Phosphate Oxidase | O2 + Pyridoxine 5-phosphate -> Hydrogen peroxide + Pyridoxal 5-phosphate | cytosol | 1.4.3.5 | 1116159.3.1920.peg | -
pyridoxine 5-phosphate oxidase (anaerboic | NAD+ + Pyridoxine 5-phosphate -> H+ + NADH + Pyridoxal 5-phosphate | cytosol | 1.4.3.5 | - | -
Pyridoxamine Kinase | ATP + Pyridoxamine -> ADP + H+ + Pyridoxamine 5-phosphate | cytosol | 2.7.1.35 | ECP030230811_RS09780 or ECP030230811_RS13780 | -
Pyridoxamine 5-Phosphate Oxidase | H2O + O2 + Pyridoxamine 5-phosphate -> Hydrogen peroxide + Ammonium + Pyridoxal 5-phosphate | cytosol | 1.4.3.5 | ECP030230811_RS09790 | -
Pyridoxal Kinase | ATP + Pyridoxal -> ADP + H+ + Pyridoxal 5-phosphate | cytosol | 2.7.1.35 | 1116159.3.1918_11.peg or 1116159.3.2714_11.peg | -
Pyridoxine Kinase | ATP + Pyridoxine -> ADP + H+ + Pyridoxine 5-phosphate | cytosol | 2.7.1.35 | ECP030230811_RS13780 or ECP030230811_RS09780 | -

Genes: ECP030230811_RS24795, 1116159.3.1624.peg, 1116159.3.1065.peg, 1116159.3.1920.peg, 1116159.3.2859.peg, 1116159.3.1269_4.peg, 1116159.3.1278_4.peg, 1116159.3.2584_3.peg, 1116159.3.47_6.peg, ECP030230811_RS09790, ECP030230811_RS09780, ECP030230811_RS13780, 1116159.3.1918_11.peg, 1116159.3.2714_11.peg